Fatty acid biosynthesis in Campylobacter jejuni subsp jejuni LMG 23264
Subsystem of AGORA2 Campylobacter jejuni subsp jejuni LMG 23264, a genome-scale metabolic model of Campylobacter jejuni subsp jejuni LMG 23264, version 2.01. It holds 3 reactions and 1 gene.

1. 3-Hydroxy-OPC4-CoA :NAD+ Oxidoreductase
   3-Hydroxy-OPC4-CoA + NAD+ <=> 3-Oxo-OPC4-CoA + H+ + NADH  (cytosol)
   Genes: WP_002858316.1

2. 3-Hydroxy-OPC6-CoA:NAD+ Oxidoreductase
   3-Hydroxy-OPC6-CoA + NAD+ <=> 3-Oxo-OPC6-CoA + H+ + NADH  (cytosol)
   Genes: WP_002858316.1

3. 3-Hydroxy-OPC8-CoA:NAD+ Oxidoreductase
   3-Hydroxy-OPC8-CoA + NAD+ <=> 3-Oxo-OPC8-CoA + H+ + NADH  (cytosol)
   Genes: WP_002858316.1